VcorneaeATCC50505 (maureencarey/paradigm): Alanine and Aspartate Metabolism
Organism: an organism or community that the file does not name
4 reactions and 1 gene.
The model file names no subsystems; reactions are grouped by the subsystem or pathway that their identifiers have in BiGG, VMH, KEGG or MetaCyc, so a group may be only a fragment of its pathway.

reaction | equation | compartment | EC | gene rule | PMID
E L-alanine-alpha-keto acid aminotransferase | L-Alanine + Oxaloacetate -> L-Aspartate + Pyruvate | cytosol | 2.6.1.12 | - | -
Asparagine synthase (glutamine-hydrolysing) | L-Aspartate + ATP + L-Glutamine + H2O -> AMP + L-Asparagine + L-Glutamate + H+ + Diphosphate | cytosol | 6.3.5.4 | VICG_01147-t26_1-p1 | -
Asparagine synthetase | L-Aspartate + ATP + Ammonium -> AMP + L-Asparagine + H+ + Diphosphate | cytosol | 6.3.5.4, 6.3.1.1 | - | -
L-alanine transaminase | 2-Oxoglutarate + L-Alanine -> L-Glutamate + Pyruvate | cytosol | 2.6.1.2 | - | -